A KEGG organism pathway
Organism: Caretta caretta (Loggerhead turtle) (Eukaryotes > Animals > Reptiles > Testudines) (part 1 of 13)
Genes are placed on KEGG's reference pathway by orthology. The organism may not use every step.

## Reaction sequence 1
1. Acetyl-[acyl-carrier protein] + Malonyl-[acyl-carrier protein] <=> Acetoacetyl-[acp]. Acetyl-[acyl-carrier protein] + Malonyl-[acyl-carrier protein] <=> Acetoacetyl-[acp] + CO2 + Acyl-carrier protein (R04355, EC 2.3.1.179, 2.3.1.85). Catalysed by fatty acid synthase, animal type: FASN (125621192); 3-oxoacyl-[acyl-carrier-protein] synthase II: OXSM (125631624).
2. Acetoacetyl-[acp] <=> (3R)-3-Hydroxybutanoyl-[acyl-carrier protein]. (3R)-3-Hydroxybutanoyl-[acyl-carrier protein] + NADP+ <=> Acetoacetyl-[acp] + NADPH + H+ (R04533, EC 2.3.1.85, 1.1.1.-). Catalysed by fatty acid synthase, animal type: FASN; carbonyl reductase 4 / 3-oxoacyl-[acyl-carrier protein] reductase beta subunit: CBR4 (125635682).
3. (3R)-3-Hydroxybutanoyl-[acyl-carrier protein] <=> But-2-enoyl-[acyl-carrier protein]. (3R)-3-Hydroxybutanoyl-[acyl-carrier protein] <=> But-2-enoyl-[acyl-carrier protein] + H2O (R04428, EC 2.3.1.85, 4.2.1.-). Catalysed by fatty acid synthase, animal type: FASN; 3-hydroxyacyl-thioester dehydratase, animal type: HTD2 (125640609).
4. But-2-enoyl-[acyl-carrier protein] <=> Butyryl-[acp]. Butyryl-[acp] + NADP+ <=> But-2-enoyl-[acyl-carrier protein] + NADPH + H+ (R04430, EC 2.3.1.85, 1.3.1.-). Catalysed by fatty acid synthase, animal type: FASN; mitochondrial enoyl-[acyl-carrier protein] reductase / trans-2-enoyl-CoA reductase: MECR (125624600).
5. Butyryl-[acp] + Malonyl-[acyl-carrier protein] <=> 3-Oxohexanoyl-[acp]. Butyryl-[acp] + Malonyl-[acyl-carrier protein] <=> 3-Oxohexanoyl-[acp] + CO2 + Acyl-carrier protein (R04952, EC 2.3.1.179, 2.3.1.85). Catalysed by fatty acid synthase, animal type: FASN; 3-oxoacyl-[acyl-carrier-protein] synthase II: OXSM.
6. 3-Oxohexanoyl-[acp] <=> (3R)-3-Hydroxyhexanoyl-[acyl-carrier protein]. (3R)-3-Hydroxyhexanoyl-[acyl-carrier protein] + NADP+ <=> 3-Oxohexanoyl-[acp] + NADPH + H+ (R04953, EC 2.3.1.85, 1.1.1.-). Catalysed by fatty acid synthase, animal type: FASN; carbonyl reductase 4 / 3-oxoacyl-[acyl-carrier protein] reductase beta subunit: CBR4.
7. (3R)-3-Hydroxyhexanoyl-[acyl-carrier protein] <=> trans-Hex-2-enoyl-[acp]. (3R)-3-Hydroxyhexanoyl-[acyl-carrier protein] <=> trans-Hex-2-enoyl-[acp] + H2O (R04954, EC 2.3.1.85, 4.2.1.-). Catalysed by fatty acid synthase, animal type: FASN; 3-hydroxyacyl-thioester dehydratase, animal type: HTD2.
8. trans-Hex-2-enoyl-[acp] <=> Hexanoyl-[acp]. Hexanoyl-[acp] + NADP+ <=> trans-Hex-2-enoyl-[acp] + NADPH + H+ (R04956, EC 2.3.1.85, 1.3.1.-). Catalysed by fatty acid synthase, animal type: FASN; mitochondrial enoyl-[acyl-carrier protein] reductase / trans-2-enoyl-CoA reductase: MECR.
9. Hexanoyl-[acp] + Malonyl-[acyl-carrier protein] <=> 3-Oxooctanoyl-[acp]. Hexanoyl-[acp] + Malonyl-[acyl-carrier protein] <=> 3-Oxooctanoyl-[acp] + CO2 + Acyl-carrier protein (R04957, EC 2.3.1.179, 2.3.1.85). Catalysed by fatty acid synthase, animal type: FASN; 3-oxoacyl-[acyl-carrier-protein] synthase II: OXSM.
10. 3-Oxooctanoyl-[acp] <=> (3R)-3-Hydroxyoctanoyl-[acyl-carrier protein]. (3R)-3-Hydroxyoctanoyl-[acyl-carrier protein] + NADP+ <=> 3-Oxooctanoyl-[acp] + NADPH + H+ (R04536, EC 2.3.1.85, 1.1.1.-). Catalysed by fatty acid synthase, animal type: FASN; carbonyl reductase 4 / 3-oxoacyl-[acyl-carrier protein] reductase beta subunit: CBR4.
11. (3R)-3-Hydroxyoctanoyl-[acyl-carrier protein] <=> trans-Oct-2-enoyl-[acp]. (3R)-3-Hydroxyoctanoyl-[acyl-carrier protein] <=> trans-Oct-2-enoyl-[acp] + H2O (R04537, EC 2.3.1.85, 4.2.1.-). Catalysed by fatty acid synthase, animal type: FASN; 3-hydroxyacyl-thioester dehydratase, animal type: HTD2.
12. trans-Oct-2-enoyl-[acp] <=> Octanoyl-[acp]. Octanoyl-[acp] + NADP+ <=> trans-Oct-2-enoyl-[acp] + NADPH + H+ (R04959, EC 2.3.1.85, 1.3.1.-). Catalysed by fatty acid synthase, animal type: FASN; mitochondrial enoyl-[acyl-carrier protein] reductase / trans-2-enoyl-CoA reductase: MECR.
13. Octanoyl-[acp] + Malonyl-[acyl-carrier protein] <=> 3-Oxodecanoyl-[acp]. Octanoyl-[acp] + Malonyl-[acyl-carrier protein] <=> 3-Oxodecanoyl-[acp] + CO2 + Acyl-carrier protein (R04960, EC 2.3.1.179, 2.3.1.85). Catalysed by fatty acid synthase, animal type: FASN; 3-oxoacyl-[acyl-carrier-protein] synthase II: OXSM.
14. 3-Oxodecanoyl-[acp] <=> (3R)-3-Hydroxydecanoyl-[acyl-carrier protein]. (3R)-3-Hydroxydecanoyl-[acyl-carrier protein] + NADP+ <=> 3-Oxodecanoyl-[acp] + NADPH (R04534, EC 2.3.1.85, 1.1.1.-). Catalysed by fatty acid synthase, animal type: FASN; carbonyl reductase 4 / 3-oxoacyl-[acyl-carrier protein] reductase beta subunit: CBR4.
15. (3R)-3-Hydroxydecanoyl-[acyl-carrier protein] <=> trans-Dec-2-enoyl-[acp]. (3R)-3-Hydroxydecanoyl-[acyl-carrier protein] <=> trans-Dec-2-enoyl-[acp] + H2O (R04535, EC 2.3.1.85, 4.2.1.-). Catalysed by fatty acid synthase, animal type: FASN; 3-hydroxyacyl-thioester dehydratase, animal type: HTD2.
16. trans-Dec-2-enoyl-[acp] <=> Decanoyl-[acp]. Decanoyl-[acp] + NADP+ <=> trans-Dec-2-enoyl-[acp] + NADPH + H+ (R04962, EC 2.3.1.85, 1.3.1.-). Catalysed by fatty acid synthase, animal type: FASN; mitochondrial enoyl-[acyl-carrier protein] reductase / trans-2-enoyl-CoA reductase: MECR.
17. Decanoyl-[acp] + Malonyl-[acyl-carrier protein] <=> 3-Oxododecanoyl-[acp]. Decanoyl-[acp] + Malonyl-[acyl-carrier protein] <=> 3-Oxododecanoyl-[acp] + CO2 + Acyl-carrier protein (R04963, EC 2.3.1.179, 2.3.1.85). Catalysed by fatty acid synthase, animal type: FASN; 3-oxoacyl-[acyl-carrier-protein] synthase II: OXSM.
18. 3-Oxododecanoyl-[acp] <=> (3R)-3-Hydroxydodecanoyl-[acyl-carrier protein]. (3R)-3-Hydroxydodecanoyl-[acyl-carrier protein] + NADP+ <=> 3-Oxododecanoyl-[acp] + NADPH + H+ (R04964, EC 2.3.1.85, 1.1.1.-). Catalysed by fatty acid synthase, animal type: FASN; carbonyl reductase 4 / 3-oxoacyl-[acyl-carrier protein] reductase beta subunit: CBR4.
19. (3R)-3-Hydroxydodecanoyl-[acyl-carrier protein] <=> trans-Dodec-2-enoyl-[acp]. (3R)-3-Hydroxydodecanoyl-[acyl-carrier protein] <=> trans-Dodec-2-enoyl-[acp] + H2O (R04965, EC 2.3.1.85, 4.2.1.-). Catalysed by fatty acid synthase, animal type: FASN; 3-hydroxyacyl-thioester dehydratase, animal type: HTD2.
20. trans-Dodec-2-enoyl-[acp] <=> Dodecanoyl-[acyl-carrier protein]. Dodecanoyl-[acyl-carrier protein] + NADP+ <=> trans-Dodec-2-enoyl-[acp] + NADPH + H+ (R04725, EC 2.3.1.85, 1.3.1.-). Catalysed by fatty acid synthase, animal type: FASN; mitochondrial enoyl-[acyl-carrier protein] reductase / trans-2-enoyl-CoA reductase: MECR.
21. Dodecanoyl-[acyl-carrier protein] + Malonyl-[acyl-carrier protein] <=> 3-Oxotetradecanoyl-[acp]. Dodecanoyl-[acyl-carrier protein] + Malonyl-[acyl-carrier protein] <=> 3-Oxotetradecanoyl-[acp] + CO2 + Acyl-carrier protein (R04726, EC 2.3.1.179, 2.3.1.85). Catalysed by fatty acid synthase, animal type: FASN; 3-oxoacyl-[acyl-carrier-protein] synthase II: OXSM.
22. 3-Oxotetradecanoyl-[acp] <=> (3R)-3-Hydroxytetradecanoyl-[acyl-carrier protein]. (3R)-3-Hydroxytetradecanoyl-[acyl-carrier protein] + NADP+ <=> 3-Oxotetradecanoyl-[acp] + NADPH + H+ (R04566, EC 2.3.1.85, 1.1.1.-). Catalysed by fatty acid synthase, animal type: FASN; carbonyl reductase 4 / 3-oxoacyl-[acyl-carrier protein] reductase beta subunit: CBR4.
23. (3R)-3-Hydroxytetradecanoyl-[acyl-carrier protein] <=> trans-Tetradec-2-enoyl-[acp]. (3R)-3-Hydroxytetradecanoyl-[acyl-carrier protein] <=> trans-Tetradec-2-enoyl-[acp] + H2O (R04568, EC 2.3.1.85, 4.2.1.-). Catalysed by fatty acid synthase, animal type: FASN; 3-hydroxyacyl-thioester dehydratase, animal type: HTD2.
24. trans-Tetradec-2-enoyl-[acp] <=> Tetradecanoyl-[acp]. Tetradecanoyl-[acp] + NADP+ <=> trans-Tetradec-2-enoyl-[acp] + NADPH + H+ (R04967, EC 2.3.1.85, 1.3.1.-). Catalysed by fatty acid synthase, animal type: FASN; mitochondrial enoyl-[acyl-carrier protein] reductase / trans-2-enoyl-CoA reductase: MECR.
25. Tetradecanoyl-[acp] + Malonyl-[acyl-carrier protein] <=> 3-Oxohexadecanoyl-[acp]. Tetradecanoyl-[acp] + Malonyl-[acyl-carrier protein] <=> 3-Oxohexadecanoyl-[acp] + CO2 + Acyl-carrier protein (R04968, EC 2.3.1.179, 2.3.1.85). Catalysed by fatty acid synthase, animal type: FASN; 3-oxoacyl-[acyl-carrier-protein] synthase II: OXSM.
26. 3-Oxohexadecanoyl-[acp] <=> (3R)-3-Hydroxypalmitoyl-[acyl-carrier protein]. (3R)-3-Hydroxypalmitoyl-[acyl-carrier protein] + NADP+ <=> 3-Oxohexadecanoyl-[acp] + NADPH + H+ (R04543, EC 2.3.1.85, 1.1.1.-). Catalysed by fatty acid synthase, animal type: FASN; carbonyl reductase 4 / 3-oxoacyl-[acyl-carrier protein] reductase beta subunit: CBR4.
27. (3R)-3-Hydroxypalmitoyl-[acyl-carrier protein] <=> trans-Hexadec-2-enoyl-[acp]. (3R)-3-Hydroxypalmitoyl-[acyl-carrier protein] <=> trans-Hexadec-2-enoyl-[acp] + H2O (R04544, EC 2.3.1.85, 4.2.1.-). Catalysed by fatty acid synthase, animal type: FASN; 3-hydroxyacyl-thioester dehydratase, animal type: HTD2.
28. trans-Hexadec-2-enoyl-[acp] <=> Hexadecanoyl-[acp]. Hexadecanoyl-[acp] + NADP+ <=> trans-Hexadec-2-enoyl-[acp] + NADPH + H+ (R04970, EC 2.3.1.85, 1.3.1.-). Catalysed by fatty acid synthase, animal type: FASN; mitochondrial enoyl-[acyl-carrier protein] reductase / trans-2-enoyl-CoA reductase: MECR.

## Reaction sequence 2
1. Palmitoyl-CoA <=> trans-Hexadec-2-enoyl-CoA. Palmitoyl-CoA + FAD <=> trans-Hexadec-2-enoyl-CoA + FADH2 (R01279, EC 1.3.3.6, 1.3.8.7, 1.3.8.8, 1.3.8.9). Catalysed by acyl-CoA oxidase: ACOX1 (125621078), ACOX3 (125636202); acyl-CoA dehydrogenase: ACADM (125641249); long-chain-acyl-CoA dehydrogenase: ACADL (125644892); very long chain acyl-CoA dehydrogenase: ACADVL (125628616), 125642751.
2. trans-Hexadec-2-enoyl-CoA <=> (S)-3-Hydroxyhexadecanoyl-CoA. (S)-3-Hydroxyhexadecanoyl-CoA <=> trans-Hexadec-2-enoyl-CoA + H2O (R04738, EC 4.2.1.17). Catalysed by enoyl-CoA hydratase: ECHS1 (125640519); enoyl-CoA hydratase / 3-hydroxyacyl-CoA dehydrogenase / 3,2-trans-enoyl-CoA isomerase: EHHADH (125642408); enoyl-CoA hydratase / long-chain 3-hydroxyacyl-CoA dehydrogenase: HADHA (125634808).
3. (S)-3-Hydroxyhexadecanoyl-CoA <=> 3-Oxopalmitoyl-CoA. (S)-3-Hydroxyhexadecanoyl-CoA + NAD+ <=> 3-Oxopalmitoyl-CoA + NADH + H+ (R04737, EC 1.1.1.211, 1.1.1.35). Catalysed by 3-hydroxyacyl-CoA dehydrogenase: HADH (125635262); enoyl-CoA hydratase / 3-hydroxyacyl-CoA dehydrogenase / 3,2-trans-enoyl-CoA isomerase: EHHADH; enoyl-CoA hydratase / long-chain 3-hydroxyacyl-CoA dehydrogenase: HADHA.
4. 3-Oxopalmitoyl-CoA <=> Tetradecanoyl-CoA + Acetyl-CoA. Tetradecanoyl-CoA + Acetyl-CoA <=> CoA + 3-Oxopalmitoyl-CoA (R03991, EC 2.3.1.16). Catalysed by acetyl-CoA acyltransferase 2: ACAA2 (125637026); acetyl-CoA acyltransferase: HADHB (125634811); acetyl-CoA acyltransferase 1: ACAA1 (125631185).
5. Tetradecanoyl-CoA <=> trans-Tetradec-2-enoyl-CoA. Tetradecanoyl-CoA + FAD <=> trans-Tetradec-2-enoyl-CoA + FADH2 (R03990, EC 1.3.3.6, 1.3.8.7, 1.3.8.8, 1.3.8.9). Catalysed by acyl-CoA oxidase: ACOX1, ACOX3; acyl-CoA dehydrogenase: ACADM; long-chain-acyl-CoA dehydrogenase: ACADL; very long chain acyl-CoA dehydrogenase: ACADVL, 125642751.
6. trans-Tetradec-2-enoyl-CoA <=> (S)-3-Hydroxytetradecanoyl-CoA. (S)-3-Hydroxytetradecanoyl-CoA <=> trans-Tetradec-2-enoyl-CoA + H2O (R04740, EC 4.2.1.17). Catalysed by enoyl-CoA hydratase: ECHS1; enoyl-CoA hydratase / 3-hydroxyacyl-CoA dehydrogenase / 3,2-trans-enoyl-CoA isomerase: EHHADH; enoyl-CoA hydratase / long-chain 3-hydroxyacyl-CoA dehydrogenase: HADHA.
7. (S)-3-Hydroxytetradecanoyl-CoA <=> 3-Oxotetradecanoyl-CoA. (S)-3-Hydroxytetradecanoyl-CoA + NAD+ <=> 3-Oxotetradecanoyl-CoA + NADH (R04739, EC 1.1.1.211, 1.1.1.35). Catalysed by 3-hydroxyacyl-CoA dehydrogenase: HADH; enoyl-CoA hydratase / 3-hydroxyacyl-CoA dehydrogenase / 3,2-trans-enoyl-CoA isomerase: EHHADH; enoyl-CoA hydratase / long-chain 3-hydroxyacyl-CoA dehydrogenase: HADHA.
8. 3-Oxotetradecanoyl-CoA <=> Lauroyl-CoA + Acetyl-CoA. Lauroyl-CoA + Acetyl-CoA <=> CoA + 3-Oxotetradecanoyl-CoA (R03858, EC 2.3.1.16). Catalysed by acetyl-CoA acyltransferase 2: ACAA2; acetyl-CoA acyltransferase: HADHB; acetyl-CoA acyltransferase 1: ACAA1.
9. Lauroyl-CoA <=> 2-trans-Dodecenoyl-CoA. Lauroyl-CoA + FAD <=> 2-trans-Dodecenoyl-CoA + FADH2 (R03857, EC 1.3.3.6, 1.3.8.7, 1.3.8.8). Catalysed by acyl-CoA oxidase: ACOX1, ACOX3; acyl-CoA dehydrogenase: ACADM; long-chain-acyl-CoA dehydrogenase: ACADL.
10. 2-trans-Dodecenoyl-CoA <=> (S)-3-Hydroxydodecanoyl-CoA. (S)-3-Hydroxydodecanoyl-CoA <=> 2-trans-Dodecenoyl-CoA + H2O (R04170, EC 4.2.1.17). Catalysed by enoyl-CoA hydratase: ECHS1; enoyl-CoA hydratase / 3-hydroxyacyl-CoA dehydrogenase / 3,2-trans-enoyl-CoA isomerase: EHHADH; enoyl-CoA hydratase / long-chain 3-hydroxyacyl-CoA dehydrogenase: HADHA.
11. (S)-3-Hydroxydodecanoyl-CoA <=> 3-Oxododecanoyl-CoA. (S)-3-Hydroxydodecanoyl-CoA + NAD+ <=> 3-Oxododecanoyl-CoA + NADH + H+ (R04741, EC 1.1.1.211, 1.1.1.35). Catalysed by 3-hydroxyacyl-CoA dehydrogenase: HADH; enoyl-CoA hydratase / 3-hydroxyacyl-CoA dehydrogenase / 3,2-trans-enoyl-CoA isomerase: EHHADH; enoyl-CoA hydratase / long-chain 3-hydroxyacyl-CoA dehydrogenase: HADHA.
12. 3-Oxododecanoyl-CoA <=> Decanoyl-CoA + Acetyl-CoA. Decanoyl-CoA + Acetyl-CoA <=> CoA + 3-Oxododecanoyl-CoA (R04742, EC 2.3.1.16). Catalysed by acetyl-CoA acyltransferase 2: ACAA2; acetyl-CoA acyltransferase: HADHB; acetyl-CoA acyltransferase 1: ACAA1.
13. Decanoyl-CoA <=> trans-Dec-2-enoyl-CoA. Decanoyl-CoA + FAD <=> trans-Dec-2-enoyl-CoA + FADH2 (R04754, EC 1.3.3.6, 1.3.8.7, 1.3.8.8). Catalysed by acyl-CoA oxidase: ACOX1, ACOX3; acyl-CoA dehydrogenase: ACADM; long-chain-acyl-CoA dehydrogenase: ACADL.
14. trans-Dec-2-enoyl-CoA <=> (S)-Hydroxydecanoyl-CoA. (S)-Hydroxydecanoyl-CoA <=> trans-Dec-2-enoyl-CoA + H2O (R04744, EC 4.2.1.17). Catalysed by enoyl-CoA hydratase: ECHS1; enoyl-CoA hydratase / 3-hydroxyacyl-CoA dehydrogenase / 3,2-trans-enoyl-CoA isomerase: EHHADH; enoyl-CoA hydratase / long-chain 3-hydroxyacyl-CoA dehydrogenase: HADHA.
15. (S)-Hydroxydecanoyl-CoA <=> 3-Oxodecanoyl-CoA. (S)-Hydroxydecanoyl-CoA + NAD+ <=> 3-Oxodecanoyl-CoA + NADH + H+ (R04743, EC 1.1.1.211, 1.1.1.35). Catalysed by 3-hydroxyacyl-CoA dehydrogenase: HADH; enoyl-CoA hydratase / 3-hydroxyacyl-CoA dehydrogenase / 3,2-trans-enoyl-CoA isomerase: EHHADH; enoyl-CoA hydratase / long-chain 3-hydroxyacyl-CoA dehydrogenase: HADHA.
16. 3-Oxodecanoyl-CoA <=> Octanoyl-CoA + Acetyl-CoA. Octanoyl-CoA + Acetyl-CoA <=> CoA + 3-Oxodecanoyl-CoA (R03778, EC 2.3.1.16). Catalysed by acetyl-CoA acyltransferase 2: ACAA2; acetyl-CoA acyltransferase: HADHB; acetyl-CoA acyltransferase 1: ACAA1.
17. Octanoyl-CoA <=> trans-Oct-2-enoyl-CoA. Octanoyl-CoA + FAD <=> trans-Oct-2-enoyl-CoA + FADH2 (R03777, EC 1.3.3.6, 1.3.8.7, 1.3.8.8). Catalysed by acyl-CoA oxidase: ACOX1, ACOX3; acyl-CoA dehydrogenase: ACADM; long-chain-acyl-CoA dehydrogenase: ACADL.
18. trans-Oct-2-enoyl-CoA <=> (S)-3-Hydroxyoctanoyl-CoA. (S)-3-Hydroxyoctanoyl-CoA <=> trans-Oct-2-enoyl-CoA + H2O (R04746, EC 4.2.1.17). Catalysed by enoyl-CoA hydratase: ECHS1; enoyl-CoA hydratase / 3-hydroxyacyl-CoA dehydrogenase / 3,2-trans-enoyl-CoA isomerase: EHHADH; enoyl-CoA hydratase / long-chain 3-hydroxyacyl-CoA dehydrogenase: HADHA.
19. (S)-3-Hydroxyoctanoyl-CoA <=> 3-Oxooctanoyl-CoA. (S)-3-Hydroxyoctanoyl-CoA + NAD+ <=> 3-Oxooctanoyl-CoA + NADH + H+ (R04745, EC 1.1.1.211, 1.1.1.35). Catalysed by 3-hydroxyacyl-CoA dehydrogenase: HADH; enoyl-CoA hydratase / 3-hydroxyacyl-CoA dehydrogenase / 3,2-trans-enoyl-CoA isomerase: EHHADH; enoyl-CoA hydratase / long-chain 3-hydroxyacyl-CoA dehydrogenase: HADHA.
20. 3-Oxooctanoyl-CoA <=> Hexanoyl-CoA + Acetyl-CoA. Hexanoyl-CoA + Acetyl-CoA <=> CoA + 3-Oxooctanoyl-CoA (R04747, EC 2.3.1.16). Catalysed by acetyl-CoA acyltransferase 2: ACAA2; acetyl-CoA acyltransferase: HADHB; acetyl-CoA acyltransferase 1: ACAA1.
21. Hexanoyl-CoA <=> trans-Hex-2-enoyl-CoA. Hexanoyl-CoA + FAD <=> trans-Hex-2-enoyl-CoA + FADH2 (R04751, EC 1.3.3.6, 1.3.8.1, 1.3.8.5, 1.3.8.7, 1.3.8.8). Catalysed by acyl-CoA oxidase: ACOX1, ACOX3; butyryl-CoA dehydrogenase: ACADS (125622884); acyl-CoA dehydrogenase: ACADM; long-chain-acyl-CoA dehydrogenase: ACADL; short-chain 2-methylacyl-CoA dehydrogenase: ACADSB (125639353).
22. trans-Hex-2-enoyl-CoA <=> (S)-Hydroxyhexanoyl-CoA. (S)-Hydroxyhexanoyl-CoA <=> trans-Hex-2-enoyl-CoA + H2O (R04749, EC 4.2.1.17). Catalysed by enoyl-CoA hydratase: ECHS1; enoyl-CoA hydratase / 3-hydroxyacyl-CoA dehydrogenase / 3,2-trans-enoyl-CoA isomerase: EHHADH; enoyl-CoA hydratase / long-chain 3-hydroxyacyl-CoA dehydrogenase: HADHA.
23. (S)-Hydroxyhexanoyl-CoA <=> 3-Oxohexanoyl-CoA. (S)-Hydroxyhexanoyl-CoA + NAD+ <=> 3-Oxohexanoyl-CoA + NADH + H+ (R04748, EC 1.1.1.211, 1.1.1.35). Catalysed by 3-hydroxyacyl-CoA dehydrogenase: HADH; enoyl-CoA hydratase / 3-hydroxyacyl-CoA dehydrogenase / 3,2-trans-enoyl-CoA isomerase: EHHADH; enoyl-CoA hydratase / long-chain 3-hydroxyacyl-CoA dehydrogenase: HADHA.
24. 3-Oxohexanoyl-CoA <=> Butanoyl-CoA + Acetyl-CoA. Acetyl-CoA + Butanoyl-CoA <=> CoA + 3-Oxohexanoyl-CoA (R01177, EC 2.3.1.16, 2.3.1.9). Catalysed by acetyl-CoA C-acetyltransferase: ACAT2 (125634003), ACAT1 (125634175); acetyl-CoA acyltransferase 2: ACAA2; acetyl-CoA acyltransferase: HADHB; acetyl-CoA acyltransferase 1: ACAA1.
25. Butanoyl-CoA <=> Crotonoyl-CoA. Butanoyl-CoA + FAD <=> FADH2 + Crotonoyl-CoA (R01175, EC 1.3.3.6, 1.3.8.1, 1.3.8.7). Catalysed by acyl-CoA oxidase: ACOX1, ACOX3; butyryl-CoA dehydrogenase: ACADS; acyl-CoA dehydrogenase: ACADM; short-chain 2-methylacyl-CoA dehydrogenase: ACADSB.
26. Crotonoyl-CoA <=> (S)-3-Hydroxybutanoyl-CoA. (S)-3-Hydroxybutanoyl-CoA <=> Crotonoyl-CoA + H2O (R03026, EC 4.2.1.17). Catalysed by enoyl-CoA hydratase: ECHS1; enoyl-CoA hydratase / 3-hydroxyacyl-CoA dehydrogenase / 3,2-trans-enoyl-CoA isomerase: EHHADH; enoyl-CoA hydratase / long-chain 3-hydroxyacyl-CoA dehydrogenase: HADHA.
27. (S)-3-Hydroxybutanoyl-CoA <=> Acetoacetyl-CoA. (S)-3-Hydroxybutanoyl-CoA + NAD+ <=> Acetoacetyl-CoA + NADH + H+ (R01975, EC 1.1.1.35). Catalysed by 3-hydroxyacyl-CoA dehydrogenase: HADH; enoyl-CoA hydratase / 3-hydroxyacyl-CoA dehydrogenase / 3,2-trans-enoyl-CoA isomerase: EHHADH.
28. Acetoacetyl-CoA <=> Acetyl-CoA. 2 Acetyl-CoA <=> CoA + Acetoacetyl-CoA (R00238, EC 2.3.1.16, 2.3.1.9). Catalysed by acetyl-CoA C-acetyltransferase: ACAT2, ACAT1; acetyl-CoA acyltransferase 2: ACAA2; acetyl-CoA acyltransferase: HADHB; acetyl-CoA acyltransferase 1: ACAA1.

## Reaction sequence 3
1. Acyl-CoA + Acetyl-CoA => 3-Oxoacyl-CoA. Acyl-CoA + Acetyl-CoA <=> CoA + 3-Oxoacyl-CoA (R00391, EC 2.3.1.16). Catalysed by acetyl-CoA acyltransferase 2: ACAA2; acetyl-CoA acyltransferase: HADHB.
2. 3-Oxoacyl-CoA => (3S)-3-Hydroxyacyl-CoA. (3S)-3-Hydroxyacyl-CoA + NAD+ <=> 3-Oxoacyl-CoA + NADH + H+ (R01778, EC 1.1.1.211, 1.1.1.35). Catalysed by 3-hydroxyacyl-CoA dehydrogenase: HADH; enoyl-CoA hydratase / long-chain 3-hydroxyacyl-CoA dehydrogenase: HADHA.
3. (3S)-3-Hydroxyacyl-CoA => trans-2,3-Dehydroacyl-CoA. (3S)-3-Hydroxyacyl-CoA <=> trans-2,3-Dehydroacyl-CoA + H2O (R02685, EC 4.2.1.17). Catalysed by enoyl-CoA hydratase: ECHS1; enoyl-CoA hydratase / long-chain 3-hydroxyacyl-CoA dehydrogenase: HADHA.
4. trans-2,3-Dehydroacyl-CoA => Acyl-CoA. Acyl-CoA + NADP+ <=> trans-2,3-Dehydroacyl-CoA + NADPH + H+ (R07162, EC 1.3.1.38). Catalysed by mitochondrial enoyl-[acyl-carrier protein] reductase / trans-2-enoyl-CoA reductase: MECR.
5. From the substrate of step 1: Butanoyl-CoA + Acetyl-CoA <=> 3-Oxohexanoyl-CoA. Reaction R01177 (ACAT2, ACAT1, ACAA2, HADHB, ACAA1), as in step 24 of reaction sequence 2.
6. 3-Oxohexanoyl-CoA <=> (S)-Hydroxyhexanoyl-CoA. Reaction R04748 (HADH, EHHADH, HADHA), as in step 23 of reaction sequence 2.
7. (S)-Hydroxyhexanoyl-CoA <=> trans-Hex-2-enoyl-CoA. Reaction R04749 (ECHS1, EHHADH, HADHA), as in step 22 of reaction sequence 2.
8. trans-Hex-2-enoyl-CoA <=> Hexanoyl-CoA. trans-Hex-2-enoyl-CoA + NADPH + H+ <=> Hexanoyl-CoA + NADP+ (R06985, EC 1.3.1.38). Catalysed by mitochondrial enoyl-[acyl-carrier protein] reductase / trans-2-enoyl-CoA reductase: MECR.
9. Hexanoyl-CoA + Acetyl-CoA <=> 3-Oxooctanoyl-CoA. Reaction R04747 (ACAA2, HADHB, ACAA1), as in step 20 of reaction sequence 2.
10. 3-Oxooctanoyl-CoA <=> (S)-3-Hydroxyoctanoyl-CoA. Reaction R04745 (HADH, EHHADH, HADHA), as in step 19 of reaction sequence 2.
11. (S)-3-Hydroxyoctanoyl-CoA <=> trans-Oct-2-enoyl-CoA. Reaction R04746 (ECHS1, EHHADH, HADHA), as in step 18 of reaction sequence 2.
12. trans-Oct-2-enoyl-CoA <=> Octanoyl-CoA. Octanoyl-CoA + NADP+ <=> trans-Oct-2-enoyl-CoA + NADPH + H+ (R03776, EC 1.3.1.38). Catalysed by mitochondrial enoyl-[acyl-carrier protein] reductase / trans-2-enoyl-CoA reductase: MECR.
13. Octanoyl-CoA + Acetyl-CoA <=> 3-Oxodecanoyl-CoA. Reaction R03778 (ACAA2, HADHB, ACAA1), as in step 16 of reaction sequence 2.
14. 3-Oxodecanoyl-CoA <=> (S)-Hydroxydecanoyl-CoA. Reaction R04743 (HADH, EHHADH, HADHA), as in step 15 of reaction sequence 2.
15. (S)-Hydroxydecanoyl-CoA <=> trans-Dec-2-enoyl-CoA. Reaction R04744 (ECHS1, EHHADH, HADHA), as in step 14 of reaction sequence 2.
16. trans-Dec-2-enoyl-CoA <=> Decanoyl-CoA. Decanoyl-CoA + NADP+ <=> trans-Dec-2-enoyl-CoA + NADPH + H+ (R04753, EC 1.3.1.38). Catalysed by mitochondrial enoyl-[acyl-carrier protein] reductase / trans-2-enoyl-CoA reductase: MECR.
17. Decanoyl-CoA + Acetyl-CoA <=> 3-Oxododecanoyl-CoA. Reaction R04742 (ACAA2, HADHB, ACAA1), as in step 12 of reaction sequence 2.
18. 3-Oxododecanoyl-CoA <=> (S)-3-Hydroxydodecanoyl-CoA. Reaction R04741 (HADH, EHHADH, HADHA), as in step 11 of reaction sequence 2.
19. (S)-3-Hydroxydodecanoyl-CoA <=> 2-trans-Dodecenoyl-CoA. Reaction R04170 (ECHS1, EHHADH, HADHA), as in step 10 of reaction sequence 2.
20. 2-trans-Dodecenoyl-CoA <=> Lauroyl-CoA. Lauroyl-CoA + NADP+ <=> 2-trans-Dodecenoyl-CoA + NADPH + H+ (R03856, EC 1.3.1.38). Catalysed by mitochondrial enoyl-[acyl-carrier protein] reductase / trans-2-enoyl-CoA reductase: MECR.
21. Lauroyl-CoA + Acetyl-CoA <=> 3-Oxotetradecanoyl-CoA. Reaction R03858 (ACAA2, HADHB, ACAA1), as in step 8 of reaction sequence 2.
22. 3-Oxotetradecanoyl-CoA <=> (S)-3-Hydroxytetradecanoyl-CoA. Reaction R04739 (HADH, EHHADH, HADHA), as in step 7 of reaction sequence 2.
23. (S)-3-Hydroxytetradecanoyl-CoA <=> trans-Tetradec-2-enoyl-CoA. Reaction R04740 (ECHS1, EHHADH, HADHA), as in step 6 of reaction sequence 2.
24. trans-Tetradec-2-enoyl-CoA <=> Tetradecanoyl-CoA. Tetradecanoyl-CoA + NADP+ <=> trans-Tetradec-2-enoyl-CoA + NADPH + H+ (R03989, EC 1.3.1.38). Catalysed by mitochondrial enoyl-[acyl-carrier protein] reductase / trans-2-enoyl-CoA reductase: MECR.
25. Tetradecanoyl-CoA + Acetyl-CoA <=> 3-Oxopalmitoyl-CoA. Reaction R03991 (ACAA2, HADHB, ACAA1), as in step 4 of reaction sequence 2.
26. 3-Oxopalmitoyl-CoA <=> (S)-3-Hydroxyhexadecanoyl-CoA. Reaction R04737 (HADH, EHHADH, HADHA), as in step 3 of reaction sequence 2.
27. (S)-3-Hydroxyhexadecanoyl-CoA <=> trans-Hexadec-2-enoyl-CoA. Reaction R04738 (ECHS1, EHHADH, HADHA), as in step 2 of reaction sequence 2.
28. trans-Hexadec-2-enoyl-CoA <=> Palmitoyl-CoA. Palmitoyl-CoA + NADP+ <=> trans-Hexadec-2-enoyl-CoA + NADPH + H+ (R01278, EC 1.3.1.38). Catalysed by mitochondrial enoyl-[acyl-carrier protein] reductase / trans-2-enoyl-CoA reductase: MECR.

## Reaction sequence 4
1. trans,trans-Farnesyl diphosphate <=> Presqualene diphosphate. 2 trans,trans-Farnesyl diphosphate <=> Diphosphate + Presqualene diphosphate (R00702, EC 2.5.1.21). Catalysed by farnesyl-diphosphate farnesyltransferase: 125634701, FDFT1 (125634702).
2. Presqualene diphosphate <=> Squalene. Presqualene diphosphate + NADPH + H+ <=> Diphosphate + Squalene + NADP+ (R02872, EC 2.5.1.21). Catalysed by farnesyl-diphosphate farnesyltransferase: 125634701, FDFT1.
3. Squalene <=> (S)-2,3-Epoxysqualene. Squalene + Oxygen + [Reduced NADPH---hemoprotein reductase] <=> (S)-2,3-Epoxysqualene + [Oxidized NADPH---hemoprotein reductase] + H2O (R02874, EC 1.14.14.17). Catalysed by squalene monooxygenase: SQLE (125632817).
4. (S)-2,3-Epoxysqualene <=> Lanosterol (R03199, EC 5.4.99.7). Catalysed by lanosterol synthase: LSS (125644881).
5. Lanosterol <=> 4,4-Dimethyl-5alpha-cholesta-8,14,24-trien-3beta-ol. Lanosterol + 3 [Reduced NADPH---hemoprotein reductase] + 3 Oxygen <=> 4,4-Dimethyl-5alpha-cholesta-8,14,24-trien-3beta-ol + Formate + 3 [Oxidized NADPH---hemoprotein reductase] + 4 H2O (R05640, EC 1.14.14.154). Catalysed by sterol 14alpha-demethylase: CYP51A1 (125631422).
6. 4,4-Dimethyl-5alpha-cholesta-8,14,24-trien-3beta-ol <=> 14-Demethyllanosterol. 14-Demethyllanosterol + NADP+ <=> 4,4-Dimethyl-5alpha-cholesta-8,14,24-trien-3beta-ol + NADPH + H+ (R05639, EC 1.3.1.70). Catalysed by Delta14-sterol reductase: TM7SF2 (125640312); Delta14-sterol reductase (lamin-B receptor): LBR (125633686).
7. 14-Demethyllanosterol <=> 4alpha-Methylzymosterol-4-carboxylate. 14-Demethyllanosterol + 6 Ferrocytochrome b5 + 3 Oxygen + 6 H+ <=> 4alpha-Methylzymosterol-4-carboxylate + 6 Ferricytochrome b5 + 4 H2O (R07509, EC 1.14.18.9). Catalysed by methylsterol monooxygenase: MSMO1 (125635674).
8. 4alpha-Methylzymosterol-4-carboxylate <=> 3-Keto-4-methylzymosterol. 4alpha-Methylzymosterol-4-carboxylate + NADP+ <=> 3-Keto-4-methylzymosterol + NADPH + H+ + CO2 (R07494, EC 1.1.1.170). Catalysed by sterol-4alpha-carboxylate 3-dehydrogenase (decarboxylating): NSDHL (125642633).
9. 3-Keto-4-methylzymosterol <=> 4alpha-Methylzymosterol. 3-Keto-4-methylzymosterol + NADPH + H+ <=> 4alpha-Methylzymosterol + NADP+ (R07495, EC 1.1.1.270). Catalysed by 17beta-estradiol 17-dehydrogenase / 3beta-hydroxysteroid 3-dehydrogenase: HSD17B7 (125640778).
10. 4alpha-Methylzymosterol <=> 4alpha-Carboxy-5alpha-cholesta-8,24-dien-3beta-ol. 4alpha-Methylzymosterol + 6 Ferrocytochrome b5 + 3 Oxygen + 6 H+ <=> 4alpha-Carboxy-5alpha-cholesta-8,24-dien-3beta-ol + 6 Ferricytochrome b5 + 4 H2O (R12403, EC 1.14.18.9). Catalysed by methylsterol monooxygenase: MSMO1.
11. 4alpha-Carboxy-5alpha-cholesta-8,24-dien-3beta-ol <=> Zymosterone. 4alpha-Carboxy-5alpha-cholesta-8,24-dien-3beta-ol + NADP+ <=> Zymosterone + NADPH + H+ + CO2 (R12404, EC 1.1.1.170). Catalysed by sterol-4alpha-carboxylate 3-dehydrogenase (decarboxylating): NSDHL.
12. Zymosterone <=> Zymosterol. Zymosterone + NADPH + H+ <=> Zymosterol + NADP+ (R12405, EC 1.1.1.270). Catalysed by 17beta-estradiol 17-dehydrogenase / 3beta-hydroxysteroid 3-dehydrogenase: HSD17B7.
13. Zymosterol <=> 5alpha-Cholest-8-en-3beta-ol. Zymosterol + NADPH + H+ <=> 5alpha-Cholest-8-en-3beta-ol + NADP+ (R07498, EC 1.3.1.72). Catalysed by Delta24-sterol reductase: DHCR24 (125641412).
14. 5alpha-Cholest-8-en-3beta-ol <=> Lathosterol. Lathosterol <=> 5alpha-Cholest-8-en-3beta-ol (R03353, EC 5.3.3.5). Catalysed by cholestenol Delta-isomerase: EBP (125628296).
15. Lathosterol <=> 7-Dehydrocholesterol. Lathosterol + 2 Ferrocytochrome b5 + Oxygen + 2 H+ <=> 7-Dehydrocholesterol + 2 Ferricytochrome b5 + 2 H2O (R07215, EC 1.14.19.20). Catalysed by Delta7-sterol 5-desaturase: SC5D (125625513).
16. 7-Dehydrocholesterol <=> Cholesterol. Cholesterol + NAD+ <=> 7-Dehydrocholesterol + NADH + H+ (R01451, EC 1.3.1.21). Catalysed by 7-dehydrocholesterol reductase: DHCR7 (125638664). Alternatively: Cholesterol + NADP+ <=> 7-Dehydrocholesterol + NADPH + H+ (R01456, EC 1.3.1.21). Catalysed by 7-dehydrocholesterol reductase: DHCR7.

## Reaction sequence 5
1. Dolichyl phosphate <=> N-Acetyl-D-glucosaminyldiphosphodolichol. UDP-N-acetyl-alpha-D-glucosamine + Dolichyl phosphate <=> UMP + N-Acetyl-D-glucosaminyldiphosphodolichol (R05969, EC 2.7.8.15). Catalysed by UDP-N-acetylglucosamine--dolichyl-phosphate N-acetylglucosaminephosphotransferase: DPAGT1 (125625525).
2. N-Acetyl-D-glucosaminyldiphosphodolichol <=> N,N'-Chitobiosyldiphosphodolichol. UDP-N-acetyl-D-glucosamine + N-Acetyl-D-glucosaminyldiphosphodolichol <=> UDP + N,N'-Chitobiosyldiphosphodolichol (R05970, EC 2.4.1.141). Catalysed by beta-1,4-N-acetylglucosaminyltransferase: ALG13 (125643215); beta-1,4-N-acetylglucosaminyltransferase: ALG14 (125641773).
3. N,N'-Chitobiosyldiphosphodolichol <=> (GlcNAc)2 (Man)1 (PP-Dol)1. GDP-D-mannose + N,N'-Chitobiosyldiphosphodolichol <=> GDP + G00003 (R05972, EC 2.4.1.142). Catalysed by beta-1,4-mannosyltransferase: ALG1 (125643563).
4. (GlcNAc)2 (Man)1 (PP-Dol)1 <=> (GlcNAc)2 (Man)2 (PP-Dol)1. GDP-D-mannose + G00003 <=> GDP + G00004 (R05973, EC 2.4.1.132). Catalysed by alpha-1,3/alpha-1,6-mannosyltransferase: ALG2 (125631925).
5. (GlcNAc)2 (Man)2 (PP-Dol)1 <=> (GlcNAc)2 (Man)3 (PP-Dol)1. GDP-D-mannose + G00004 <=> GDP + G00005 (R06238, EC 2.4.1.257). Catalysed by alpha-1,3/alpha-1,6-mannosyltransferase: ALG2.
6. (GlcNAc)2 (Man)3 (PP-Dol)1 <=> (GlcNAc)2 (Man)4 (PP-Dol)1. G00005 + GDP-D-mannose <=> G10526 + GDP (R06127, EC 2.4.1.131). Catalysed by alpha-1,2-mannosyltransferase: ALG11 (125636140).
7. (GlcNAc)2 (Man)4 (PP-Dol)1 <=> (GlcNAc)2 (Man)5 (PP-Dol)1. G10526 + GDP-D-mannose <=> G00006 + GDP (R06128, EC 2.4.1.131). Catalysed by alpha-1,2-mannosyltransferase: ALG11.
8. (GlcNAc)2 (Man)5 (PP-Dol)1 <=> (GlcNAc)2 (Man)6 (PP-Dol)1. Dolichyl phosphate D-mannose + G00006 <=> Dolichyl phosphate + G10595 (R06258, EC 2.4.1.258). Catalysed by alpha-1,3-mannosyltransferase: ALG3 (125642104).
9. (GlcNAc)2 (Man)6 (PP-Dol)1 <=> (GlcNAc)2 (Man)7 (PP-Dol)1. Dolichyl phosphate D-mannose + G10595 <=> Dolichyl phosphate + G10596 (R06259, EC 2.4.1.259). Catalysed by alpha-1,2-mannosyltransferase: ALG9 (125625414).
10. (GlcNAc)2 (Man)7 (PP-Dol)1 <=> (GlcNAc)2 (Man)8 (PP-Dol)1. Dolichyl phosphate D-mannose + G10596 <=> Dolichyl phosphate + G10597 (R06260, EC 2.4.1.260). Catalysed by alpha-1,6-mannosyltransferase: ALG12 (125630377).
11. (GlcNAc)2 (Man)8 (PP-Dol)1 <=> (GlcNAc)2 (Man)9 (PP-Dol)1. Dolichyl phosphate D-mannose + G10597 <=> Dolichyl phosphate + G00007 (R06261, EC 2.4.1.261). Catalysed by alpha-1,2-mannosyltransferase: ALG9.
12. From the substrate of step 1: Dolichyl phosphate <=> Dolichyl beta-D-glucosyl phosphate. UDP-glucose + Dolichyl phosphate <=> UDP + Dolichyl beta-D-glucosyl phosphate (R01005, EC 2.4.1.117). Catalysed by dolichyl-phosphate beta-glucosyltransferase: ALG5 (125635878).
13. Dolichyl beta-D-glucosyl phosphate + (GlcNAc)2 (Man)9 (PP-Dol)1 <=> (Glc)1 (GlcNAc)2 (Man)9 (PP-Dol)1. Dolichyl D-glucosyl phosphate + G00007 <=> Dolichyl phosphate + G10598 (R06262, EC 2.4.1.267). Catalysed by alpha-1,3-glucosyltransferase: ALG6 (125641761).
14. (Glc)1 (GlcNAc)2 (Man)9 (PP-Dol)1 <=> (Glc)2 (GlcNAc)2 (Man)9 (PP-Dol)1. Dolichyl D-glucosyl phosphate + G10598 <=> Dolichyl phosphate + G10599 (R06263, EC 2.4.1.265). Catalysed by alpha-1,3-glucosyltransferase: ALG8 (125632441).
15. (Glc)2 (GlcNAc)2 (Man)9 (PP-Dol)1 <=> (Glc)3 (GlcNAc)2 (Man)9 (PP-Dol)1. Dolichyl D-glucosyl phosphate + G10599 <=> Dolichyl phosphate + G00008 (R06264, EC 2.4.1.256). Catalysed by alpha-1,2-glucosyltransferase: ALG10 (125630395).

Name of this pathway: Metabolic pathways - Caretta caretta (Loggerhead turtle)
KEGG pathway ccay01100
Class: Pathway map
